modelPP_COL (edkerk/pcSecYeastSpecies): Reactions with no subsystem (part 92 of 117)
Organism: Komagataella phaffii GS115
18080 reactions and 849 genes.

reaction | equation | compartment | EC | gene rule | PMID
r_PAS_chr3_0676_peptide_translation | 1650 H2O + 825 ATP + 825 GTP + 11 L-Tyrosyl-tRNA(Tyr) + 23 L-Alanyl-tRNA(Ala) + 11 L-Arginyl-tRNA(Arg) + 19 L-Asparaginyl-tRNA(Asn) + 5 L-Cysteinyl-tRNA(Cys) + 16 L-Glutaminyl-tRNA(Gln) + 28 Glycyl-tRNA(Gly) + 5 L-Histidyl-tRNA(His) + 25 L-Isoleucyl-tRNA(Ile) + 39 L-Leucyl-tRNA(Leu) + 39 L-Lysine-tRNA (Lys) + 5 L-Methionyl-tRNA (Met) + 20 L-Phenylalanyl-tRNA(Phe) + 19 L-Prolyl-tRNA(Pro) + 43 L-Seryl-tRNA(Ser) + 19 L-Threonyl-tRNA(Thr) + 4 L-Tryptophanyl-tRNA(Trp) + 25 L-Valyl-tRNA(Val) + 24 L-Aspartyl-tRNA(Asp) + 32 L-Glutamyl-tRNA(Glu) -> 1650 H+ + 1650 Phosphate + 825 ADP + 825 GDP + 11 tRNA(Tyr) + 23 tRNA(Ala) + 11 tRNA(Arg) + 19 tRNA(Asn) + 5 tRNA(Cys) + 16 tRNA(Gln) + 28 tRNA(Gly) + 5 tRNA(His) + 25 tRNA(Ile) + 39 tRNA(Leu) + 39 tRNA(Lys) + 5 tRNA(Met) + 20 tRNA(Phe) + 19 tRNA(Pro) + 43 tRNA(Ser) + 19 tRNA(Thr) + 4 tRNA(Trp) + 25 tRNA(Val) + 24 tRNA(Asp) + 32 tRNA (Glu) + PAS_chr3_0676_peptide | cytoplasm | - | - | -
r_PAS_chr3_0693_peptide_translation | 1006 H2O + 503 ATP + 503 GTP + 14 L-Tyrosyl-tRNA(Tyr) + 12 L-Alanyl-tRNA(Ala) + 21 L-Arginyl-tRNA(Arg) + 9 L-Asparaginyl-tRNA(Asn) + 3 L-Cysteinyl-tRNA(Cys) + 10 L-Glutaminyl-tRNA(Gln) + 16 Glycyl-tRNA(Gly) + 7 L-Histidyl-tRNA(His) + 18 L-Isoleucyl-tRNA(Ile) + 26 L-Leucyl-tRNA(Leu) + 12 L-Lysine-tRNA (Lys) + 4 L-Methionyl-tRNA (Met) + 5 L-Phenylalanyl-tRNA(Phe) + 12 L-Prolyl-tRNA(Pro) + 17 L-Seryl-tRNA(Ser) + 9 L-Threonyl-tRNA(Thr) + 5 L-Tryptophanyl-tRNA(Trp) + 16 L-Valyl-tRNA(Val) + 15 L-Aspartyl-tRNA(Asp) + 20 L-Glutamyl-tRNA(Glu) -> 1006 H+ + 1006 Phosphate + 503 ADP + 503 GDP + 14 tRNA(Tyr) + 12 tRNA(Ala) + 21 tRNA(Arg) + 9 tRNA(Asn) + 3 tRNA(Cys) + 10 tRNA(Gln) + 16 tRNA(Gly) + 7 tRNA(His) + 18 tRNA(Ile) + 26 tRNA(Leu) + 12 tRNA(Lys) + 4 tRNA(Met) + 5 tRNA(Phe) + 12 tRNA(Pro) + 17 tRNA(Ser) + 9 tRNA(Thr) + 5 tRNA(Trp) + 16 tRNA(Val) + 15 tRNA(Asp) + 20 tRNA (Glu) + PAS_chr3_0693_peptide | cytoplasm | - | - | -
r_PAS_chr3_0703_peptide_translation | 4054 H2O + 2027 ATP + 2027 GTP + 35 L-Tyrosyl-tRNA(Tyr) + 61 L-Alanyl-tRNA(Ala) + 42 L-Arginyl-tRNA(Arg) + 52 L-Asparaginyl-tRNA(Asn) + 14 L-Cysteinyl-tRNA(Cys) + 35 L-Glutaminyl-tRNA(Gln) + 47 Glycyl-tRNA(Gly) + 20 L-Histidyl-tRNA(His) + 69 L-Isoleucyl-tRNA(Ile) + 100 L-Leucyl-tRNA(Leu) + 86 L-Lysine-tRNA (Lys) + 25 L-Methionyl-tRNA (Met) + 44 L-Phenylalanyl-tRNA(Phe) + 49 L-Prolyl-tRNA(Pro) + 74 L-Seryl-tRNA(Ser) + 62 L-Threonyl-tRNA(Thr) + 22 L-Tryptophanyl-tRNA(Trp) + 49 L-Valyl-tRNA(Val) + 57 L-Aspartyl-tRNA(Asp) + 70 L-Glutamyl-tRNA(Glu) -> 4054 H+ + 4054 Phosphate + 2027 ADP + 2027 GDP + 35 tRNA(Tyr) + 61 tRNA(Ala) + 42 tRNA(Arg) + 52 tRNA(Asn) + 14 tRNA(Cys) + 35 tRNA(Gln) + 47 tRNA(Gly) + 20 tRNA(His) + 69 tRNA(Ile) + 100 tRNA(Leu) + 86 tRNA(Lys) + 25 tRNA(Met) + 44 tRNA(Phe) + 49 tRNA(Pro) + 74 tRNA(Ser) + 62 tRNA(Thr) + 22 tRNA(Trp) + 49 tRNA(Val) + 57 tRNA(Asp) + 70 tRNA (Glu) + PAS_chr3_0703_peptide | cytoplasm | - | - | -
r_PAS_chr3_0704_peptide_translation | 926 H2O + 463 ATP + 463 GTP + 3 L-Tyrosyl-tRNA(Tyr) + 24 L-Alanyl-tRNA(Ala) + 12 L-Arginyl-tRNA(Arg) + 6 L-Asparaginyl-tRNA(Asn) + 7 L-Glutaminyl-tRNA(Gln) + 8 Glycyl-tRNA(Gly) + 15 L-Isoleucyl-tRNA(Ile) + 26 L-Leucyl-tRNA(Leu) + 29 L-Lysine-tRNA (Lys) + 3 L-Methionyl-tRNA (Met) + 9 L-Phenylalanyl-tRNA(Phe) + 2 L-Prolyl-tRNA(Pro) + 16 L-Seryl-tRNA(Ser) + 6 L-Threonyl-tRNA(Thr) + 19 L-Valyl-tRNA(Val) + 14 L-Aspartyl-tRNA(Asp) + 32 L-Glutamyl-tRNA(Glu) -> 926 H+ + 926 Phosphate + 463 ADP + 463 GDP + 3 tRNA(Tyr) + 24 tRNA(Ala) + 12 tRNA(Arg) + 6 tRNA(Asn) + 7 tRNA(Gln) + 8 tRNA(Gly) + 15 tRNA(Ile) + 26 tRNA(Leu) + 29 tRNA(Lys) + 3 tRNA(Met) + 9 tRNA(Phe) + 2 tRNA(Pro) + 16 tRNA(Ser) + 6 tRNA(Thr) + 19 tRNA(Val) + 14 tRNA(Asp) + 32 tRNA (Glu) + PAS_chr3_0704_peptide | cytoplasm | - | - | -
r_PAS_chr3_0707_peptide_translation | 1250 H2O + 625 ATP + 625 GTP + 11 L-Tyrosyl-tRNA(Tyr) + 11 L-Alanyl-tRNA(Ala) + 11 L-Arginyl-tRNA(Arg) + 17 L-Asparaginyl-tRNA(Asn) + 3 L-Cysteinyl-tRNA(Cys) + 11 L-Glutaminyl-tRNA(Gln) + 18 Glycyl-tRNA(Gly) + 8 L-Histidyl-tRNA(His) + 16 L-Isoleucyl-tRNA(Ile) + 20 L-Leucyl-tRNA(Leu) + 20 L-Lysine-tRNA (Lys) + 3 L-Methionyl-tRNA (Met) + 14 L-Phenylalanyl-tRNA(Phe) + 16 L-Prolyl-tRNA(Pro) + 30 L-Seryl-tRNA(Ser) + 18 L-Threonyl-tRNA(Thr) + 5 L-Tryptophanyl-tRNA(Trp) + 22 L-Valyl-tRNA(Val) + 26 L-Aspartyl-tRNA(Asp) + 32 L-Glutamyl-tRNA(Glu) -> 1250 H+ + 1250 Phosphate + 625 ADP + 625 GDP + 11 tRNA(Tyr) + 11 tRNA(Ala) + 11 tRNA(Arg) + 17 tRNA(Asn) + 3 tRNA(Cys) + 11 tRNA(Gln) + 18 tRNA(Gly) + 8 tRNA(His) + 16 tRNA(Ile) + 20 tRNA(Leu) + 20 tRNA(Lys) + 3 tRNA(Met) + 14 tRNA(Phe) + 16 tRNA(Pro) + 30 tRNA(Ser) + 18 tRNA(Thr) + 5 tRNA(Trp) + 22 tRNA(Val) + 26 tRNA(Asp) + 32 tRNA (Glu) + PAS_chr3_0707_peptide | cytoplasm | - | - | -
r_PAS_chr3_0726_peptide_translation | 630 H2O + 315 ATP + 315 GTP + 3 L-Tyrosyl-tRNA(Tyr) + 11 L-Alanyl-tRNA(Ala) + 6 L-Arginyl-tRNA(Arg) + 8 L-Asparaginyl-tRNA(Asn) + 5 L-Cysteinyl-tRNA(Cys) + 6 L-Glutaminyl-tRNA(Gln) + 8 Glycyl-tRNA(Gly) + 3 L-Histidyl-tRNA(His) + 8 L-Isoleucyl-tRNA(Ile) + 19 L-Leucyl-tRNA(Leu) + 9 L-Lysine-tRNA (Lys) + 5 L-Methionyl-tRNA (Met) + 10 L-Phenylalanyl-tRNA(Phe) + 9 L-Prolyl-tRNA(Pro) + 12 L-Seryl-tRNA(Ser) + 10 L-Threonyl-tRNA(Thr) + 7 L-Valyl-tRNA(Val) + 8 L-Aspartyl-tRNA(Asp) + 10 L-Glutamyl-tRNA(Glu) -> 630 H+ + 630 Phosphate + 315 ADP + 315 GDP + 3 tRNA(Tyr) + 11 tRNA(Ala) + 6 tRNA(Arg) + 8 tRNA(Asn) + 5 tRNA(Cys) + 6 tRNA(Gln) + 8 tRNA(Gly) + 3 tRNA(His) + 8 tRNA(Ile) + 19 tRNA(Leu) + 9 tRNA(Lys) + 5 tRNA(Met) + 10 tRNA(Phe) + 9 tRNA(Pro) + 12 tRNA(Ser) + 10 tRNA(Thr) + 7 tRNA(Val) + 8 tRNA(Asp) + 10 tRNA (Glu) + PAS_chr3_0726_peptide | cytoplasm | - | - | -
r_PAS_chr3_0731_peptide_translation | 2458 H2O + 1229 ATP + 1229 GTP + 8 L-Tyrosyl-tRNA(Tyr) + 63 L-Alanyl-tRNA(Ala) + 25 L-Arginyl-tRNA(Arg) + 24 L-Asparaginyl-tRNA(Asn) + 3 L-Cysteinyl-tRNA(Cys) + 22 L-Glutaminyl-tRNA(Gln) + 40 Glycyl-tRNA(Gly) + 5 L-Histidyl-tRNA(His) + 38 L-Isoleucyl-tRNA(Ile) + 50 L-Leucyl-tRNA(Leu) + 50 L-Lysine-tRNA (Lys) + 8 L-Methionyl-tRNA (Met) + 29 L-Phenylalanyl-tRNA(Phe) + 20 L-Prolyl-tRNA(Pro) + 44 L-Seryl-tRNA(Ser) + 43 L-Threonyl-tRNA(Thr) + L-Tryptophanyl-tRNA(Trp) + 49 L-Valyl-tRNA(Val) + 45 L-Aspartyl-tRNA(Asp) + 47 L-Glutamyl-tRNA(Glu) -> 2458 H+ + 2458 Phosphate + 1229 ADP + 1229 GDP + 8 tRNA(Tyr) + 63 tRNA(Ala) + 25 tRNA(Arg) + 24 tRNA(Asn) + 3 tRNA(Cys) + 22 tRNA(Gln) + 40 tRNA(Gly) + 5 tRNA(His) + 38 tRNA(Ile) + 50 tRNA(Leu) + 50 tRNA(Lys) + 8 tRNA(Met) + 29 tRNA(Phe) + 20 tRNA(Pro) + 44 tRNA(Ser) + 43 tRNA(Thr) + tRNA(Trp) + 49 tRNA(Val) + 45 tRNA(Asp) + 47 tRNA (Glu) + PAS_chr3_0731_peptide | cytoplasm | - | - | -
r_PAS_chr3_0733_peptide_translation | 2250 H2O + 1125 ATP + 1125 GTP + 28 L-Tyrosyl-tRNA(Tyr) + 31 L-Alanyl-tRNA(Ala) + 28 L-Arginyl-tRNA(Arg) + 22 L-Asparaginyl-tRNA(Asn) + 13 L-Cysteinyl-tRNA(Cys) + 7 L-Glutaminyl-tRNA(Gln) + 45 Glycyl-tRNA(Gly) + 9 L-Histidyl-tRNA(His) + 38 L-Isoleucyl-tRNA(Ile) + 53 L-Leucyl-tRNA(Leu) + 40 L-Lysine-tRNA (Lys) + 14 L-Methionyl-tRNA (Met) + 27 L-Phenylalanyl-tRNA(Phe) + 27 L-Prolyl-tRNA(Pro) + 44 L-Seryl-tRNA(Ser) + 36 L-Threonyl-tRNA(Thr) + 4 L-Tryptophanyl-tRNA(Trp) + 32 L-Valyl-tRNA(Val) + 35 L-Aspartyl-tRNA(Asp) + 29 L-Glutamyl-tRNA(Glu) -> 2250 H+ + 2250 Phosphate + 1125 ADP + 1125 GDP + 28 tRNA(Tyr) + 31 tRNA(Ala) + 28 tRNA(Arg) + 22 tRNA(Asn) + 13 tRNA(Cys) + 7 tRNA(Gln) + 45 tRNA(Gly) + 9 tRNA(His) + 38 tRNA(Ile) + 53 tRNA(Leu) + 40 tRNA(Lys) + 14 tRNA(Met) + 27 tRNA(Phe) + 27 tRNA(Pro) + 44 tRNA(Ser) + 36 tRNA(Thr) + 4 tRNA(Trp) + 32 tRNA(Val) + 35 tRNA(Asp) + 29 tRNA (Glu) + PAS_chr3_0733_peptide | cytoplasm | - | - | -
r_PAS_chr3_0735_peptide_translation | 1710 H2O + 855 ATP + 855 GTP + 20 L-Tyrosyl-tRNA(Tyr) + 29 L-Alanyl-tRNA(Ala) + 15 L-Arginyl-tRNA(Arg) + 16 L-Asparaginyl-tRNA(Asn) + 10 L-Cysteinyl-tRNA(Cys) + 6 L-Glutaminyl-tRNA(Gln) + 18 Glycyl-tRNA(Gly) + 12 L-Histidyl-tRNA(His) + 29 L-Isoleucyl-tRNA(Ile) + 45 L-Leucyl-tRNA(Leu) + 16 L-Lysine-tRNA (Lys) + 17 L-Methionyl-tRNA (Met) + 32 L-Phenylalanyl-tRNA(Phe) + 22 L-Prolyl-tRNA(Pro) + 38 L-Seryl-tRNA(Ser) + 21 L-Threonyl-tRNA(Thr) + 14 L-Tryptophanyl-tRNA(Trp) + 32 L-Valyl-tRNA(Val) + 23 L-Aspartyl-tRNA(Asp) + 12 L-Glutamyl-tRNA(Glu) -> 1710 H+ + 1710 Phosphate + 855 ADP + 855 GDP + 20 tRNA(Tyr) + 29 tRNA(Ala) + 15 tRNA(Arg) + 16 tRNA(Asn) + 10 tRNA(Cys) + 6 tRNA(Gln) + 18 tRNA(Gly) + 12 tRNA(His) + 29 tRNA(Ile) + 45 tRNA(Leu) + 16 tRNA(Lys) + 17 tRNA(Met) + 32 tRNA(Phe) + 22 tRNA(Pro) + 38 tRNA(Ser) + 21 tRNA(Thr) + 14 tRNA(Trp) + 32 tRNA(Val) + 23 tRNA(Asp) + 12 tRNA (Glu) + PAS_chr3_0735_peptide | cytoplasm | - | - | -
r_PAS_chr3_0741_peptide_translation | 1858 H2O + 929 ATP + 929 GTP + 27 L-Tyrosyl-tRNA(Tyr) + 26 L-Alanyl-tRNA(Ala) + 14 L-Arginyl-tRNA(Arg) + 21 L-Asparaginyl-tRNA(Asn) + 8 L-Glutaminyl-tRNA(Gln) + 23 Glycyl-tRNA(Gly) + 6 L-Histidyl-tRNA(His) + 36 L-Isoleucyl-tRNA(Ile) + 47 L-Leucyl-tRNA(Leu) + 32 L-Lysine-tRNA (Lys) + 6 L-Methionyl-tRNA (Met) + 25 L-Phenylalanyl-tRNA(Phe) + 25 L-Prolyl-tRNA(Pro) + 47 L-Seryl-tRNA(Ser) + 25 L-Threonyl-tRNA(Thr) + 6 L-Tryptophanyl-tRNA(Trp) + 36 L-Valyl-tRNA(Val) + 23 L-Aspartyl-tRNA(Asp) + 31 L-Glutamyl-tRNA(Glu) -> 1858 H+ + 1858 Phosphate + 929 ADP + 929 GDP + 27 tRNA(Tyr) + 26 tRNA(Ala) + 14 tRNA(Arg) + 21 tRNA(Asn) + 8 tRNA(Gln) + 23 tRNA(Gly) + 6 tRNA(His) + 36 tRNA(Ile) + 47 tRNA(Leu) + 32 tRNA(Lys) + 6 tRNA(Met) + 25 tRNA(Phe) + 25 tRNA(Pro) + 47 tRNA(Ser) + 25 tRNA(Thr) + 6 tRNA(Trp) + 36 tRNA(Val) + 23 tRNA(Asp) + 31 tRNA (Glu) + PAS_chr3_0741_peptide | cytoplasm | - | - | -
r_PAS_chr3_0743_peptide_translation | 1182 H2O + 591 ATP + 591 GTP + 10 L-Tyrosyl-tRNA(Tyr) + 27 L-Alanyl-tRNA(Ala) + 12 L-Arginyl-tRNA(Arg) + 14 L-Asparaginyl-tRNA(Asn) + 3 L-Cysteinyl-tRNA(Cys) + 8 L-Glutaminyl-tRNA(Gln) + 21 Glycyl-tRNA(Gly) + 7 L-Histidyl-tRNA(His) + 26 L-Isoleucyl-tRNA(Ile) + 22 L-Leucyl-tRNA(Leu) + 19 L-Lysine-tRNA (Lys) + 3 L-Methionyl-tRNA (Met) + 14 L-Phenylalanyl-tRNA(Phe) + 14 L-Prolyl-tRNA(Pro) + 24 L-Seryl-tRNA(Ser) + 13 L-Threonyl-tRNA(Thr) + L-Tryptophanyl-tRNA(Trp) + 21 L-Valyl-tRNA(Val) + 17 L-Aspartyl-tRNA(Asp) + 19 L-Glutamyl-tRNA(Glu) -> 1182 H+ + 1182 Phosphate + 591 ADP + 591 GDP + 10 tRNA(Tyr) + 27 tRNA(Ala) + 12 tRNA(Arg) + 14 tRNA(Asn) + 3 tRNA(Cys) + 8 tRNA(Gln) + 21 tRNA(Gly) + 7 tRNA(His) + 26 tRNA(Ile) + 22 tRNA(Leu) + 19 tRNA(Lys) + 3 tRNA(Met) + 14 tRNA(Phe) + 14 tRNA(Pro) + 24 tRNA(Ser) + 13 tRNA(Thr) + tRNA(Trp) + 21 tRNA(Val) + 17 tRNA(Asp) + 19 tRNA (Glu) + PAS_chr3_0743_peptide | cytoplasm | - | - | -
r_PAS_chr3_0744_peptide_translation | 1282 H2O + 641 ATP + 641 GTP + 13 L-Tyrosyl-tRNA(Tyr) + 23 L-Alanyl-tRNA(Ala) + 15 L-Arginyl-tRNA(Arg) + 17 L-Asparaginyl-tRNA(Asn) + L-Cysteinyl-tRNA(Cys) + 11 L-Glutaminyl-tRNA(Gln) + 21 Glycyl-tRNA(Gly) + 9 L-Histidyl-tRNA(His) + 19 L-Isoleucyl-tRNA(Ile) + 44 L-Leucyl-tRNA(Leu) + 21 L-Lysine-tRNA (Lys) + 2 L-Methionyl-tRNA (Met) + 15 L-Phenylalanyl-tRNA(Phe) + 15 L-Prolyl-tRNA(Pro) + 17 L-Seryl-tRNA(Ser) + 9 L-Threonyl-tRNA(Thr) + 5 L-Tryptophanyl-tRNA(Trp) + 21 L-Valyl-tRNA(Val) + 22 L-Aspartyl-tRNA(Asp) + 20 L-Glutamyl-tRNA(Glu) -> 1282 H+ + 1282 Phosphate + 641 ADP + 641 GDP + 13 tRNA(Tyr) + 23 tRNA(Ala) + 15 tRNA(Arg) + 17 tRNA(Asn) + tRNA(Cys) + 11 tRNA(Gln) + 21 tRNA(Gly) + 9 tRNA(His) + 19 tRNA(Ile) + 44 tRNA(Leu) + 21 tRNA(Lys) + 2 tRNA(Met) + 15 tRNA(Phe) + 15 tRNA(Pro) + 17 tRNA(Ser) + 9 tRNA(Thr) + 5 tRNA(Trp) + 21 tRNA(Val) + 22 tRNA(Asp) + 20 tRNA (Glu) + PAS_chr3_0744_peptide | cytoplasm | - | - | -
r_PAS_chr3_0745_peptide_translation | 246 H2O + 123 ATP + 123 GTP + L-Tyrosyl-tRNA(Tyr) + 3 L-Alanyl-tRNA(Ala) + L-Arginyl-tRNA(Arg) + 2 L-Asparaginyl-tRNA(Asn) + 6 L-Cysteinyl-tRNA(Cys) + 5 L-Glutaminyl-tRNA(Gln) + 4 Glycyl-tRNA(Gly) + 2 L-Isoleucyl-tRNA(Ile) + 3 L-Leucyl-tRNA(Leu) + 8 L-Lysine-tRNA (Lys) + 3 L-Methionyl-tRNA (Met) + 2 L-Phenylalanyl-tRNA(Phe) + 5 L-Prolyl-tRNA(Pro) + 4 L-Seryl-tRNA(Ser) + L-Threonyl-tRNA(Thr) + 2 L-Valyl-tRNA(Val) + 5 L-Aspartyl-tRNA(Asp) + 4 L-Glutamyl-tRNA(Glu) -> 246 H+ + 246 Phosphate + 123 ADP + 123 GDP + tRNA(Tyr) + 3 tRNA(Ala) + tRNA(Arg) + 2 tRNA(Asn) + 6 tRNA(Cys) + 5 tRNA(Gln) + 4 tRNA(Gly) + 2 tRNA(Ile) + 3 tRNA(Leu) + 8 tRNA(Lys) + 3 tRNA(Met) + 2 tRNA(Phe) + 5 tRNA(Pro) + 4 tRNA(Ser) + tRNA(Thr) + 2 tRNA(Val) + 5 tRNA(Asp) + 4 tRNA (Glu) + PAS_chr3_0745_peptide | cytoplasm | - | - | -
r_PAS_chr3_0754_peptide_translation | 4294 H2O + 2147 ATP + 2147 GTP + 38 L-Tyrosyl-tRNA(Tyr) + 77 L-Alanyl-tRNA(Ala) + 42 L-Arginyl-tRNA(Arg) + 43 L-Asparaginyl-tRNA(Asn) + 11 L-Cysteinyl-tRNA(Cys) + 42 L-Glutaminyl-tRNA(Gln) + 61 Glycyl-tRNA(Gly) + 19 L-Histidyl-tRNA(His) + 70 L-Isoleucyl-tRNA(Ile) + 93 L-Leucyl-tRNA(Leu) + 103 L-Lysine-tRNA (Lys) + 15 L-Methionyl-tRNA (Met) + 44 L-Phenylalanyl-tRNA(Phe) + 54 L-Prolyl-tRNA(Pro) + 67 L-Seryl-tRNA(Ser) + 57 L-Threonyl-tRNA(Thr) + 22 L-Tryptophanyl-tRNA(Trp) + 63 L-Valyl-tRNA(Val) + 61 L-Aspartyl-tRNA(Asp) + 91 L-Glutamyl-tRNA(Glu) -> 4294 H+ + 4294 Phosphate + 2147 ADP + 2147 GDP + 38 tRNA(Tyr) + 77 tRNA(Ala) + 42 tRNA(Arg) + 43 tRNA(Asn) + 11 tRNA(Cys) + 42 tRNA(Gln) + 61 tRNA(Gly) + 19 tRNA(His) + 70 tRNA(Ile) + 93 tRNA(Leu) + 103 tRNA(Lys) + 15 tRNA(Met) + 44 tRNA(Phe) + 54 tRNA(Pro) + 67 tRNA(Ser) + 57 tRNA(Thr) + 22 tRNA(Trp) + 63 tRNA(Val) + 61 tRNA(Asp) + 91 tRNA (Glu) + PAS_chr3_0754_peptide | cytoplasm | - | - | -
r_PAS_chr3_0756_peptide_translation | 1230 H2O + 615 ATP + 615 GTP + 13 L-Tyrosyl-tRNA(Tyr) + 23 L-Alanyl-tRNA(Ala) + 17 L-Arginyl-tRNA(Arg) + 8 L-Asparaginyl-tRNA(Asn) + 2 L-Cysteinyl-tRNA(Cys) + 7 L-Glutaminyl-tRNA(Gln) + 25 Glycyl-tRNA(Gly) + 9 L-Histidyl-tRNA(His) + 23 L-Isoleucyl-tRNA(Ile) + 29 L-Leucyl-tRNA(Leu) + 17 L-Lysine-tRNA (Lys) + 10 L-Methionyl-tRNA (Met) + 18 L-Phenylalanyl-tRNA(Phe) + 10 L-Prolyl-tRNA(Pro) + 28 L-Seryl-tRNA(Ser) + 23 L-Threonyl-tRNA(Thr) + 3 L-Tryptophanyl-tRNA(Trp) + 21 L-Valyl-tRNA(Val) + 8 L-Aspartyl-tRNA(Asp) + 13 L-Glutamyl-tRNA(Glu) -> 1230 H+ + 1230 Phosphate + 615 ADP + 615 GDP + 13 tRNA(Tyr) + 23 tRNA(Ala) + 17 tRNA(Arg) + 8 tRNA(Asn) + 2 tRNA(Cys) + 7 tRNA(Gln) + 25 tRNA(Gly) + 9 tRNA(His) + 23 tRNA(Ile) + 29 tRNA(Leu) + 17 tRNA(Lys) + 10 tRNA(Met) + 18 tRNA(Phe) + 10 tRNA(Pro) + 28 tRNA(Ser) + 23 tRNA(Thr) + 3 tRNA(Trp) + 21 tRNA(Val) + 8 tRNA(Asp) + 13 tRNA (Glu) + PAS_chr3_0756_peptide | cytoplasm | - | - | -
r_PAS_chr3_0761_peptide_translation | 3138 H2O + 1569 ATP + 1569 GTP + 24 L-Tyrosyl-tRNA(Tyr) + 55 L-Alanyl-tRNA(Ala) + 40 L-Arginyl-tRNA(Arg) + 39 L-Asparaginyl-tRNA(Asn) + 9 L-Cysteinyl-tRNA(Cys) + 30 L-Glutaminyl-tRNA(Gln) + 33 Glycyl-tRNA(Gly) + 16 L-Histidyl-tRNA(His) + 54 L-Isoleucyl-tRNA(Ile) + 73 L-Leucyl-tRNA(Leu) + 58 L-Lysine-tRNA (Lys) + 7 L-Methionyl-tRNA (Met) + 28 L-Phenylalanyl-tRNA(Phe) + 34 L-Prolyl-tRNA(Pro) + 81 L-Seryl-tRNA(Ser) + 52 L-Threonyl-tRNA(Thr) + 8 L-Tryptophanyl-tRNA(Trp) + 52 L-Valyl-tRNA(Val) + 43 L-Aspartyl-tRNA(Asp) + 48 L-Glutamyl-tRNA(Glu) -> 3138 H+ + 3138 Phosphate + 1569 ADP + 1569 GDP + 24 tRNA(Tyr) + 55 tRNA(Ala) + 40 tRNA(Arg) + 39 tRNA(Asn) + 9 tRNA(Cys) + 30 tRNA(Gln) + 33 tRNA(Gly) + 16 tRNA(His) + 54 tRNA(Ile) + 73 tRNA(Leu) + 58 tRNA(Lys) + 7 tRNA(Met) + 28 tRNA(Phe) + 34 tRNA(Pro) + 81 tRNA(Ser) + 52 tRNA(Thr) + 8 tRNA(Trp) + 52 tRNA(Val) + 43 tRNA(Asp) + 48 tRNA (Glu) + PAS_chr3_0761_peptide | cytoplasm | - | - | -
r_PAS_chr3_0763_peptide_translation | 1122 H2O + 561 ATP + 561 GTP + 10 L-Tyrosyl-tRNA(Tyr) + 44 L-Alanyl-tRNA(Ala) + 10 L-Arginyl-tRNA(Arg) + 12 L-Asparaginyl-tRNA(Asn) + 2 L-Cysteinyl-tRNA(Cys) + 9 L-Glutaminyl-tRNA(Gln) + 29 Glycyl-tRNA(Gly) + 4 L-Histidyl-tRNA(His) + 22 L-Isoleucyl-tRNA(Ile) + 23 L-Leucyl-tRNA(Leu) + 4 L-Lysine-tRNA (Lys) + 10 L-Methionyl-tRNA (Met) + 20 L-Phenylalanyl-tRNA(Phe) + 17 L-Prolyl-tRNA(Pro) + 13 L-Seryl-tRNA(Ser) + 14 L-Threonyl-tRNA(Thr) + 8 L-Tryptophanyl-tRNA(Trp) + 14 L-Valyl-tRNA(Val) + 7 L-Aspartyl-tRNA(Asp) + 8 L-Glutamyl-tRNA(Glu) -> 1122 H+ + 1122 Phosphate + 561 ADP + 561 GDP + 10 tRNA(Tyr) + 44 tRNA(Ala) + 10 tRNA(Arg) + 12 tRNA(Asn) + 2 tRNA(Cys) + 9 tRNA(Gln) + 29 tRNA(Gly) + 4 tRNA(His) + 22 tRNA(Ile) + 23 tRNA(Leu) + 4 tRNA(Lys) + 10 tRNA(Met) + 20 tRNA(Phe) + 17 tRNA(Pro) + 13 tRNA(Ser) + 14 tRNA(Thr) + 8 tRNA(Trp) + 14 tRNA(Val) + 7 tRNA(Asp) + 8 tRNA (Glu) + PAS_chr3_0763_peptide | cytoplasm | - | - | -
r_PAS_chr3_0765_peptide_translation | 2526 H2O + 1263 ATP + 1263 GTP + 21 L-Tyrosyl-tRNA(Tyr) + 23 L-Alanyl-tRNA(Ala) + 27 L-Arginyl-tRNA(Arg) + 34 L-Asparaginyl-tRNA(Asn) + 13 L-Cysteinyl-tRNA(Cys) + 21 L-Glutaminyl-tRNA(Gln) + 25 Glycyl-tRNA(Gly) + 17 L-Histidyl-tRNA(His) + 56 L-Isoleucyl-tRNA(Ile) + 69 L-Leucyl-tRNA(Leu) + 46 L-Lysine-tRNA (Lys) + 8 L-Methionyl-tRNA (Met) + 32 L-Phenylalanyl-tRNA(Phe) + 37 L-Prolyl-tRNA(Pro) + 54 L-Seryl-tRNA(Ser) + 37 L-Threonyl-tRNA(Thr) + 6 L-Tryptophanyl-tRNA(Trp) + 32 L-Valyl-tRNA(Val) + 40 L-Aspartyl-tRNA(Asp) + 33 L-Glutamyl-tRNA(Glu) -> 2526 H+ + 2526 Phosphate + 1263 ADP + 1263 GDP + 21 tRNA(Tyr) + 23 tRNA(Ala) + 27 tRNA(Arg) + 34 tRNA(Asn) + 13 tRNA(Cys) + 21 tRNA(Gln) + 25 tRNA(Gly) + 17 tRNA(His) + 56 tRNA(Ile) + 69 tRNA(Leu) + 46 tRNA(Lys) + 8 tRNA(Met) + 32 tRNA(Phe) + 37 tRNA(Pro) + 54 tRNA(Ser) + 37 tRNA(Thr) + 6 tRNA(Trp) + 32 tRNA(Val) + 40 tRNA(Asp) + 33 tRNA (Glu) + PAS_chr3_0765_peptide | cytoplasm | - | - | -
r_PAS_chr3_0769_peptide_translation | 1310 H2O + 655 ATP + 655 GTP + 8 L-Tyrosyl-tRNA(Tyr) + 20 L-Alanyl-tRNA(Ala) + 11 L-Arginyl-tRNA(Arg) + 18 L-Asparaginyl-tRNA(Asn) + 3 L-Cysteinyl-tRNA(Cys) + 13 L-Glutaminyl-tRNA(Gln) + 19 Glycyl-tRNA(Gly) + 2 L-Histidyl-tRNA(His) + 23 L-Isoleucyl-tRNA(Ile) + 22 L-Leucyl-tRNA(Leu) + 22 L-Lysine-tRNA (Lys) + 16 L-Methionyl-tRNA (Met) + 18 L-Phenylalanyl-tRNA(Phe) + 14 L-Prolyl-tRNA(Pro) + 34 L-Seryl-tRNA(Ser) + 34 L-Threonyl-tRNA(Thr) + 5 L-Tryptophanyl-tRNA(Trp) + 25 L-Valyl-tRNA(Val) + 7 L-Aspartyl-tRNA(Asp) + 13 L-Glutamyl-tRNA(Glu) -> 1310 H+ + 1310 Phosphate + 655 ADP + 655 GDP + 8 tRNA(Tyr) + 20 tRNA(Ala) + 11 tRNA(Arg) + 18 tRNA(Asn) + 3 tRNA(Cys) + 13 tRNA(Gln) + 19 tRNA(Gly) + 2 tRNA(His) + 23 tRNA(Ile) + 22 tRNA(Leu) + 22 tRNA(Lys) + 16 tRNA(Met) + 18 tRNA(Phe) + 14 tRNA(Pro) + 34 tRNA(Ser) + 34 tRNA(Thr) + 5 tRNA(Trp) + 25 tRNA(Val) + 7 tRNA(Asp) + 13 tRNA (Glu) + PAS_chr3_0769_peptide | cytoplasm | - | - | -
r_PAS_chr3_0770_peptide_translation | 3150 H2O + 1575 ATP + 1575 GTP + 20 L-Tyrosyl-tRNA(Tyr) + 65 L-Alanyl-tRNA(Ala) + 23 L-Arginyl-tRNA(Arg) + 39 L-Asparaginyl-tRNA(Asn) + 5 L-Cysteinyl-tRNA(Cys) + 24 L-Glutaminyl-tRNA(Gln) + 84 Glycyl-tRNA(Gly) + 12 L-Histidyl-tRNA(His) + 55 L-Isoleucyl-tRNA(Ile) + 63 L-Leucyl-tRNA(Leu) + 54 L-Lysine-tRNA (Lys) + 21 L-Methionyl-tRNA (Met) + 29 L-Phenylalanyl-tRNA(Phe) + 39 L-Prolyl-tRNA(Pro) + 33 L-Seryl-tRNA(Ser) + 49 L-Threonyl-tRNA(Thr) + 5 L-Tryptophanyl-tRNA(Trp) + 71 L-Valyl-tRNA(Val) + 52 L-Aspartyl-tRNA(Asp) + 44 L-Glutamyl-tRNA(Glu) -> 3150 H+ + 3150 Phosphate + 1575 ADP + 1575 GDP + 20 tRNA(Tyr) + 65 tRNA(Ala) + 23 tRNA(Arg) + 39 tRNA(Asn) + 5 tRNA(Cys) + 24 tRNA(Gln) + 84 tRNA(Gly) + 12 tRNA(His) + 55 tRNA(Ile) + 63 tRNA(Leu) + 54 tRNA(Lys) + 21 tRNA(Met) + 29 tRNA(Phe) + 39 tRNA(Pro) + 33 tRNA(Ser) + 49 tRNA(Thr) + 5 tRNA(Trp) + 71 tRNA(Val) + 52 tRNA(Asp) + 44 tRNA (Glu) + PAS_chr3_0770_peptide | cytoplasm | - | - | -
r_PAS_chr3_0781_peptide_translation | 2818 H2O + 1409 ATP + 1409 GTP + 29 L-Tyrosyl-tRNA(Tyr) + 45 L-Alanyl-tRNA(Ala) + 46 L-Arginyl-tRNA(Arg) + 45 L-Asparaginyl-tRNA(Asn) + 9 L-Cysteinyl-tRNA(Cys) + 14 L-Glutaminyl-tRNA(Gln) + 43 Glycyl-tRNA(Gly) + 21 L-Histidyl-tRNA(His) + 45 L-Isoleucyl-tRNA(Ile) + 69 L-Leucyl-tRNA(Leu) + 34 L-Lysine-tRNA (Lys) + 14 L-Methionyl-tRNA (Met) + 31 L-Phenylalanyl-tRNA(Phe) + 31 L-Prolyl-tRNA(Pro) + 46 L-Seryl-tRNA(Ser) + 36 L-Threonyl-tRNA(Thr) + 8 L-Tryptophanyl-tRNA(Trp) + 45 L-Valyl-tRNA(Val) + 47 L-Aspartyl-tRNA(Asp) + 46 L-Glutamyl-tRNA(Glu) -> 2818 H+ + 2818 Phosphate + 1409 ADP + 1409 GDP + 29 tRNA(Tyr) + 45 tRNA(Ala) + 46 tRNA(Arg) + 45 tRNA(Asn) + 9 tRNA(Cys) + 14 tRNA(Gln) + 43 tRNA(Gly) + 21 tRNA(His) + 45 tRNA(Ile) + 69 tRNA(Leu) + 34 tRNA(Lys) + 14 tRNA(Met) + 31 tRNA(Phe) + 31 tRNA(Pro) + 46 tRNA(Ser) + 36 tRNA(Thr) + 8 tRNA(Trp) + 45 tRNA(Val) + 47 tRNA(Asp) + 46 tRNA (Glu) + PAS_chr3_0781_peptide | cytoplasm | - | - | -
r_PAS_chr3_0783_peptide_translation | 1034 H2O + 517 ATP + 517 GTP + 7 L-Tyrosyl-tRNA(Tyr) + 13 L-Alanyl-tRNA(Ala) + 4 L-Arginyl-tRNA(Arg) + 15 L-Asparaginyl-tRNA(Asn) + 3 L-Cysteinyl-tRNA(Cys) + 3 L-Glutaminyl-tRNA(Gln) + 18 Glycyl-tRNA(Gly) + 11 L-Histidyl-tRNA(His) + 12 L-Isoleucyl-tRNA(Ile) + 21 L-Leucyl-tRNA(Leu) + 21 L-Lysine-tRNA (Lys) + 8 L-Methionyl-tRNA (Met) + 12 L-Phenylalanyl-tRNA(Phe) + 15 L-Prolyl-tRNA(Pro) + 20 L-Seryl-tRNA(Ser) + 23 L-Threonyl-tRNA(Thr) + 3 L-Tryptophanyl-tRNA(Trp) + 16 L-Valyl-tRNA(Val) + 17 L-Aspartyl-tRNA(Asp) + 16 L-Glutamyl-tRNA(Glu) -> 1034 H+ + 1034 Phosphate + 517 ADP + 517 GDP + 7 tRNA(Tyr) + 13 tRNA(Ala) + 4 tRNA(Arg) + 15 tRNA(Asn) + 3 tRNA(Cys) + 3 tRNA(Gln) + 18 tRNA(Gly) + 11 tRNA(His) + 12 tRNA(Ile) + 21 tRNA(Leu) + 21 tRNA(Lys) + 8 tRNA(Met) + 12 tRNA(Phe) + 15 tRNA(Pro) + 20 tRNA(Ser) + 23 tRNA(Thr) + 3 tRNA(Trp) + 16 tRNA(Val) + 17 tRNA(Asp) + 16 tRNA (Glu) + PAS_chr3_0783_peptide | cytoplasm | - | - | -
r_PAS_chr3_0788_peptide_translation | 902 H2O + 451 ATP + 451 GTP + 2 L-Tyrosyl-tRNA(Tyr) + 24 L-Alanyl-tRNA(Ala) + 9 L-Arginyl-tRNA(Arg) + 5 L-Asparaginyl-tRNA(Asn) + 3 L-Cysteinyl-tRNA(Cys) + 5 L-Glutaminyl-tRNA(Gln) + 20 Glycyl-tRNA(Gly) + 14 L-Histidyl-tRNA(His) + 18 L-Isoleucyl-tRNA(Ile) + 20 L-Leucyl-tRNA(Leu) + 13 L-Lysine-tRNA (Lys) + 7 L-Methionyl-tRNA (Met) + 10 L-Phenylalanyl-tRNA(Phe) + 5 L-Prolyl-tRNA(Pro) + 20 L-Seryl-tRNA(Ser) + 9 L-Threonyl-tRNA(Thr) + L-Tryptophanyl-tRNA(Trp) + 12 L-Valyl-tRNA(Val) + 16 L-Aspartyl-tRNA(Asp) + 12 L-Glutamyl-tRNA(Glu) -> 902 H+ + 902 Phosphate + 451 ADP + 451 GDP + 2 tRNA(Tyr) + 24 tRNA(Ala) + 9 tRNA(Arg) + 5 tRNA(Asn) + 3 tRNA(Cys) + 5 tRNA(Gln) + 20 tRNA(Gly) + 14 tRNA(His) + 18 tRNA(Ile) + 20 tRNA(Leu) + 13 tRNA(Lys) + 7 tRNA(Met) + 10 tRNA(Phe) + 5 tRNA(Pro) + 20 tRNA(Ser) + 9 tRNA(Thr) + tRNA(Trp) + 12 tRNA(Val) + 16 tRNA(Asp) + 12 tRNA (Glu) + PAS_chr3_0788_peptide | cytoplasm | - | - | -
r_PAS_chr3_0799_peptide_translation | 4578 H2O + 2289 ATP + 2289 GTP + 37 L-Tyrosyl-tRNA(Tyr) + 106 L-Alanyl-tRNA(Ala) + 50 L-Arginyl-tRNA(Arg) + 50 L-Asparaginyl-tRNA(Asn) + 7 L-Cysteinyl-tRNA(Cys) + 36 L-Glutaminyl-tRNA(Gln) + 77 Glycyl-tRNA(Gly) + 20 L-Histidyl-tRNA(His) + 77 L-Isoleucyl-tRNA(Ile) + 106 L-Leucyl-tRNA(Leu) + 69 L-Lysine-tRNA (Lys) + 17 L-Methionyl-tRNA (Met) + 46 L-Phenylalanyl-tRNA(Phe) + 52 L-Prolyl-tRNA(Pro) + 78 L-Seryl-tRNA(Ser) + 58 L-Threonyl-tRNA(Thr) + 10 L-Tryptophanyl-tRNA(Trp) + 95 L-Valyl-tRNA(Val) + 57 L-Aspartyl-tRNA(Asp) + 96 L-Glutamyl-tRNA(Glu) -> 4578 H+ + 4578 Phosphate + 2289 ADP + 2289 GDP + 37 tRNA(Tyr) + 106 tRNA(Ala) + 50 tRNA(Arg) + 50 tRNA(Asn) + 7 tRNA(Cys) + 36 tRNA(Gln) + 77 tRNA(Gly) + 20 tRNA(His) + 77 tRNA(Ile) + 106 tRNA(Leu) + 69 tRNA(Lys) + 17 tRNA(Met) + 46 tRNA(Phe) + 52 tRNA(Pro) + 78 tRNA(Ser) + 58 tRNA(Thr) + 10 tRNA(Trp) + 95 tRNA(Val) + 57 tRNA(Asp) + 96 tRNA (Glu) + PAS_chr3_0799_peptide | cytoplasm | - | - | -
r_PAS_chr3_0808_peptide_translation | 1934 H2O + 967 ATP + 967 GTP + 20 L-Tyrosyl-tRNA(Tyr) + 37 L-Alanyl-tRNA(Ala) + 34 L-Arginyl-tRNA(Arg) + 12 L-Asparaginyl-tRNA(Asn) + 4 L-Cysteinyl-tRNA(Cys) + 14 L-Glutaminyl-tRNA(Gln) + 36 Glycyl-tRNA(Gly) + 17 L-Histidyl-tRNA(His) + 23 L-Isoleucyl-tRNA(Ile) + 46 L-Leucyl-tRNA(Leu) + 24 L-Lysine-tRNA (Lys) + 16 L-Methionyl-tRNA (Met) + 24 L-Phenylalanyl-tRNA(Phe) + 24 L-Prolyl-tRNA(Pro) + 24 L-Seryl-tRNA(Ser) + 21 L-Threonyl-tRNA(Thr) + 6 L-Tryptophanyl-tRNA(Trp) + 32 L-Valyl-tRNA(Val) + 32 L-Aspartyl-tRNA(Asp) + 37 L-Glutamyl-tRNA(Glu) -> 1934 H+ + 1934 Phosphate + 967 ADP + 967 GDP + 20 tRNA(Tyr) + 37 tRNA(Ala) + 34 tRNA(Arg) + 12 tRNA(Asn) + 4 tRNA(Cys) + 14 tRNA(Gln) + 36 tRNA(Gly) + 17 tRNA(His) + 23 tRNA(Ile) + 46 tRNA(Leu) + 24 tRNA(Lys) + 16 tRNA(Met) + 24 tRNA(Phe) + 24 tRNA(Pro) + 24 tRNA(Ser) + 21 tRNA(Thr) + 6 tRNA(Trp) + 32 tRNA(Val) + 32 tRNA(Asp) + 37 tRNA (Glu) + PAS_chr3_0808_peptide | cytoplasm | - | - | -
r_PAS_chr3_0819_peptide_translation | 582 H2O + 291 ATP + 291 GTP + 7 L-Tyrosyl-tRNA(Tyr) + 13 L-Alanyl-tRNA(Ala) + 5 L-Arginyl-tRNA(Arg) + 6 L-Asparaginyl-tRNA(Asn) + 11 L-Glutaminyl-tRNA(Gln) + 10 Glycyl-tRNA(Gly) + 2 L-Histidyl-tRNA(His) + 9 L-Isoleucyl-tRNA(Ile) + 11 L-Leucyl-tRNA(Leu) + 13 L-Lysine-tRNA (Lys) + 2 L-Methionyl-tRNA (Met) + 5 L-Phenylalanyl-tRNA(Phe) + 5 L-Prolyl-tRNA(Pro) + 15 L-Seryl-tRNA(Ser) + 9 L-Threonyl-tRNA(Thr) + L-Tryptophanyl-tRNA(Trp) + 13 L-Valyl-tRNA(Val) + 2 L-Aspartyl-tRNA(Asp) + 6 L-Glutamyl-tRNA(Glu) -> 582 H+ + 582 Phosphate + 291 ADP + 291 GDP + 7 tRNA(Tyr) + 13 tRNA(Ala) + 5 tRNA(Arg) + 6 tRNA(Asn) + 11 tRNA(Gln) + 10 tRNA(Gly) + 2 tRNA(His) + 9 tRNA(Ile) + 11 tRNA(Leu) + 13 tRNA(Lys) + 2 tRNA(Met) + 5 tRNA(Phe) + 5 tRNA(Pro) + 15 tRNA(Ser) + 9 tRNA(Thr) + tRNA(Trp) + 13 tRNA(Val) + 2 tRNA(Asp) + 6 tRNA (Glu) + PAS_chr3_0819_peptide | cytoplasm | - | - | -
r_PAS_chr3_0821_peptide_translation | 1046 H2O + 523 ATP + 523 GTP + 23 L-Tyrosyl-tRNA(Tyr) + 9 L-Alanyl-tRNA(Ala) + 8 L-Arginyl-tRNA(Arg) + 10 L-Asparaginyl-tRNA(Asn) + 2 L-Cysteinyl-tRNA(Cys) + 6 L-Glutaminyl-tRNA(Gln) + 8 Glycyl-tRNA(Gly) + 4 L-Histidyl-tRNA(His) + 17 L-Isoleucyl-tRNA(Ile) + 42 L-Leucyl-tRNA(Leu) + 13 L-Lysine-tRNA (Lys) + 9 L-Methionyl-tRNA (Met) + 27 L-Phenylalanyl-tRNA(Phe) + 7 L-Prolyl-tRNA(Pro) + 25 L-Seryl-tRNA(Ser) + 14 L-Threonyl-tRNA(Thr) + 6 L-Tryptophanyl-tRNA(Trp) + 20 L-Valyl-tRNA(Val) + 9 L-Aspartyl-tRNA(Asp) + 2 L-Glutamyl-tRNA(Glu) -> 1046 H+ + 1046 Phosphate + 523 ADP + 523 GDP + 23 tRNA(Tyr) + 9 tRNA(Ala) + 8 tRNA(Arg) + 10 tRNA(Asn) + 2 tRNA(Cys) + 6 tRNA(Gln) + 8 tRNA(Gly) + 4 tRNA(His) + 17 tRNA(Ile) + 42 tRNA(Leu) + 13 tRNA(Lys) + 9 tRNA(Met) + 27 tRNA(Phe) + 7 tRNA(Pro) + 25 tRNA(Ser) + 14 tRNA(Thr) + 6 tRNA(Trp) + 20 tRNA(Val) + 9 tRNA(Asp) + 2 tRNA (Glu) + PAS_chr3_0821_peptide | cytoplasm | - | - | -
r_PAS_chr3_0822_peptide_translation | 3506 H2O + 1753 ATP + 1753 GTP + 45 L-Tyrosyl-tRNA(Tyr) + 30 L-Alanyl-tRNA(Ala) + 43 L-Arginyl-tRNA(Arg) + 62 L-Asparaginyl-tRNA(Asn) + 6 L-Cysteinyl-tRNA(Cys) + 24 L-Glutaminyl-tRNA(Gln) + 40 Glycyl-tRNA(Gly) + 12 L-Histidyl-tRNA(His) + 73 L-Isoleucyl-tRNA(Ile) + 126 L-Leucyl-tRNA(Leu) + 76 L-Lysine-tRNA (Lys) + 19 L-Methionyl-tRNA (Met) + 40 L-Phenylalanyl-tRNA(Phe) + 28 L-Prolyl-tRNA(Pro) + 76 L-Seryl-tRNA(Ser) + 42 L-Threonyl-tRNA(Thr) + 12 L-Tryptophanyl-tRNA(Trp) + 31 L-Valyl-tRNA(Val) + 50 L-Aspartyl-tRNA(Asp) + 41 L-Glutamyl-tRNA(Glu) -> 3506 H+ + 3506 Phosphate + 1753 ADP + 1753 GDP + 45 tRNA(Tyr) + 30 tRNA(Ala) + 43 tRNA(Arg) + 62 tRNA(Asn) + 6 tRNA(Cys) + 24 tRNA(Gln) + 40 tRNA(Gly) + 12 tRNA(His) + 73 tRNA(Ile) + 126 tRNA(Leu) + 76 tRNA(Lys) + 19 tRNA(Met) + 40 tRNA(Phe) + 28 tRNA(Pro) + 76 tRNA(Ser) + 42 tRNA(Thr) + 12 tRNA(Trp) + 31 tRNA(Val) + 50 tRNA(Asp) + 41 tRNA (Glu) + PAS_chr3_0822_peptide | cytoplasm | - | - | -
r_PAS_chr3_0824_peptide_translation | 582 H2O + 291 ATP + 291 GTP + 8 L-Tyrosyl-tRNA(Tyr) + 13 L-Alanyl-tRNA(Ala) + 12 L-Arginyl-tRNA(Arg) + 5 L-Asparaginyl-tRNA(Asn) + 2 L-Cysteinyl-tRNA(Cys) + 5 L-Glutaminyl-tRNA(Gln) + 4 Glycyl-tRNA(Gly) + 3 L-Histidyl-tRNA(His) + 6 L-Isoleucyl-tRNA(Ile) + 12 L-Leucyl-tRNA(Leu) + 8 L-Lysine-tRNA (Lys) + 2 L-Methionyl-tRNA (Met) + 8 L-Phenylalanyl-tRNA(Phe) + 5 L-Prolyl-tRNA(Pro) + 9 L-Seryl-tRNA(Ser) + 6 L-Threonyl-tRNA(Thr) + 12 L-Valyl-tRNA(Val) + 7 L-Aspartyl-tRNA(Asp) + 18 L-Glutamyl-tRNA(Glu) -> 582 H+ + 582 Phosphate + 291 ADP + 291 GDP + 8 tRNA(Tyr) + 13 tRNA(Ala) + 12 tRNA(Arg) + 5 tRNA(Asn) + 2 tRNA(Cys) + 5 tRNA(Gln) + 4 tRNA(Gly) + 3 tRNA(His) + 6 tRNA(Ile) + 12 tRNA(Leu) + 8 tRNA(Lys) + 2 tRNA(Met) + 8 tRNA(Phe) + 5 tRNA(Pro) + 9 tRNA(Ser) + 6 tRNA(Thr) + 12 tRNA(Val) + 7 tRNA(Asp) + 18 tRNA (Glu) + PAS_chr3_0824_peptide | cytoplasm | - | - | -
r_PAS_chr3_0826_peptide_translation | 998 H2O + 499 ATP + 499 GTP + 8 L-Tyrosyl-tRNA(Tyr) + 24 L-Alanyl-tRNA(Ala) + 14 L-Arginyl-tRNA(Arg) + 11 L-Asparaginyl-tRNA(Asn) + 8 L-Glutaminyl-tRNA(Gln) + 13 Glycyl-tRNA(Gly) + 5 L-Histidyl-tRNA(His) + 15 L-Isoleucyl-tRNA(Ile) + 28 L-Leucyl-tRNA(Leu) + 23 L-Lysine-tRNA (Lys) + 3 L-Methionyl-tRNA (Met) + 4 L-Phenylalanyl-tRNA(Phe) + 12 L-Prolyl-tRNA(Pro) + 13 L-Seryl-tRNA(Ser) + 10 L-Threonyl-tRNA(Thr) + 5 L-Tryptophanyl-tRNA(Trp) + 13 L-Valyl-tRNA(Val) + 20 L-Aspartyl-tRNA(Asp) + 20 L-Glutamyl-tRNA(Glu) -> 998 H+ + 998 Phosphate + 499 ADP + 499 GDP + 8 tRNA(Tyr) + 24 tRNA(Ala) + 14 tRNA(Arg) + 11 tRNA(Asn) + 8 tRNA(Gln) + 13 tRNA(Gly) + 5 tRNA(His) + 15 tRNA(Ile) + 28 tRNA(Leu) + 23 tRNA(Lys) + 3 tRNA(Met) + 4 tRNA(Phe) + 12 tRNA(Pro) + 13 tRNA(Ser) + 10 tRNA(Thr) + 5 tRNA(Trp) + 13 tRNA(Val) + 20 tRNA(Asp) + 20 tRNA (Glu) + PAS_chr3_0826_peptide | cytoplasm | - | - | -
r_PAS_chr3_0831_peptide_translation | 1286 H2O + 643 ATP + 643 GTP + 5 L-Tyrosyl-tRNA(Tyr) + 30 L-Alanyl-tRNA(Ala) + 9 L-Arginyl-tRNA(Arg) + 14 L-Asparaginyl-tRNA(Asn) + 4 L-Cysteinyl-tRNA(Cys) + 16 L-Glutaminyl-tRNA(Gln) + 38 Glycyl-tRNA(Gly) + 6 L-Histidyl-tRNA(His) + 32 L-Isoleucyl-tRNA(Ile) + 21 L-Leucyl-tRNA(Leu) + 20 L-Lysine-tRNA (Lys) + 6 L-Methionyl-tRNA (Met) + 10 L-Phenylalanyl-tRNA(Phe) + 18 L-Prolyl-tRNA(Pro) + 21 L-Seryl-tRNA(Ser) + 19 L-Threonyl-tRNA(Thr) + 28 L-Valyl-tRNA(Val) + 9 L-Aspartyl-tRNA(Asp) + 15 L-Glutamyl-tRNA(Glu) -> 1286 H+ + 1286 Phosphate + 643 ADP + 643 GDP + 5 tRNA(Tyr) + 30 tRNA(Ala) + 9 tRNA(Arg) + 14 tRNA(Asn) + 4 tRNA(Cys) + 16 tRNA(Gln) + 38 tRNA(Gly) + 6 tRNA(His) + 32 tRNA(Ile) + 21 tRNA(Leu) + 20 tRNA(Lys) + 6 tRNA(Met) + 10 tRNA(Phe) + 18 tRNA(Pro) + 21 tRNA(Ser) + 19 tRNA(Thr) + 28 tRNA(Val) + 9 tRNA(Asp) + 15 tRNA (Glu) + PAS_chr3_0831_peptide | cytoplasm | - | - | -
r_PAS_chr3_0832_peptide_translation | 2834 H2O + 1417 ATP + 1417 GTP + 37 L-Tyrosyl-tRNA(Tyr) + 61 L-Alanyl-tRNA(Ala) + 34 L-Arginyl-tRNA(Arg) + 28 L-Asparaginyl-tRNA(Asn) + 9 L-Cysteinyl-tRNA(Cys) + 28 L-Glutaminyl-tRNA(Gln) + 58 Glycyl-tRNA(Gly) + 19 L-Histidyl-tRNA(His) + 39 L-Isoleucyl-tRNA(Ile) + 57 L-Leucyl-tRNA(Leu) + 41 L-Lysine-tRNA (Lys) + 13 L-Methionyl-tRNA (Met) + 30 L-Phenylalanyl-tRNA(Phe) + 36 L-Prolyl-tRNA(Pro) + 39 L-Seryl-tRNA(Ser) + 37 L-Threonyl-tRNA(Thr) + 9 L-Tryptophanyl-tRNA(Trp) + 52 L-Valyl-tRNA(Val) + 36 L-Aspartyl-tRNA(Asp) + 45 L-Glutamyl-tRNA(Glu) -> 2834 H+ + 2834 Phosphate + 1417 ADP + 1417 GDP + 37 tRNA(Tyr) + 61 tRNA(Ala) + 34 tRNA(Arg) + 28 tRNA(Asn) + 9 tRNA(Cys) + 28 tRNA(Gln) + 58 tRNA(Gly) + 19 tRNA(His) + 39 tRNA(Ile) + 57 tRNA(Leu) + 41 tRNA(Lys) + 13 tRNA(Met) + 30 tRNA(Phe) + 36 tRNA(Pro) + 39 tRNA(Ser) + 37 tRNA(Thr) + 9 tRNA(Trp) + 52 tRNA(Val) + 36 tRNA(Asp) + 45 tRNA (Glu) + PAS_chr3_0832_peptide | cytoplasm | - | - | -
r_PAS_chr3_0834_peptide_translation | 2834 H2O + 1417 ATP + 1417 GTP + 37 L-Tyrosyl-tRNA(Tyr) + 67 L-Alanyl-tRNA(Ala) + 32 L-Arginyl-tRNA(Arg) + 31 L-Asparaginyl-tRNA(Asn) + 9 L-Cysteinyl-tRNA(Cys) + 28 L-Glutaminyl-tRNA(Gln) + 59 Glycyl-tRNA(Gly) + 18 L-Histidyl-tRNA(His) + 37 L-Isoleucyl-tRNA(Ile) + 59 L-Leucyl-tRNA(Leu) + 40 L-Lysine-tRNA (Lys) + 12 L-Methionyl-tRNA (Met) + 31 L-Phenylalanyl-tRNA(Phe) + 35 L-Prolyl-tRNA(Pro) + 39 L-Seryl-tRNA(Ser) + 32 L-Threonyl-tRNA(Thr) + 9 L-Tryptophanyl-tRNA(Trp) + 51 L-Valyl-tRNA(Val) + 33 L-Aspartyl-tRNA(Asp) + 49 L-Glutamyl-tRNA(Glu) -> 2834 H+ + 2834 Phosphate + 1417 ADP + 1417 GDP + 37 tRNA(Tyr) + 67 tRNA(Ala) + 32 tRNA(Arg) + 31 tRNA(Asn) + 9 tRNA(Cys) + 28 tRNA(Gln) + 59 tRNA(Gly) + 18 tRNA(His) + 37 tRNA(Ile) + 59 tRNA(Leu) + 40 tRNA(Lys) + 12 tRNA(Met) + 31 tRNA(Phe) + 35 tRNA(Pro) + 39 tRNA(Ser) + 32 tRNA(Thr) + 9 tRNA(Trp) + 51 tRNA(Val) + 33 tRNA(Asp) + 49 tRNA (Glu) + PAS_chr3_0834_peptide | cytoplasm | - | - | -
r_PAS_chr3_0841_peptide_translation | 2438 H2O + 1219 ATP + 1219 GTP + 15 L-Tyrosyl-tRNA(Tyr) + 57 L-Alanyl-tRNA(Ala) + 13 L-Arginyl-tRNA(Arg) + 21 L-Asparaginyl-tRNA(Asn) + 2 L-Cysteinyl-tRNA(Cys) + 14 L-Glutaminyl-tRNA(Gln) + 54 Glycyl-tRNA(Gly) + 14 L-Histidyl-tRNA(His) + 40 L-Isoleucyl-tRNA(Ile) + 70 L-Leucyl-tRNA(Leu) + 55 L-Lysine-tRNA (Lys) + 4 L-Methionyl-tRNA (Met) + 21 L-Phenylalanyl-tRNA(Phe) + 16 L-Prolyl-tRNA(Pro) + 49 L-Seryl-tRNA(Ser) + 36 L-Threonyl-tRNA(Thr) + 3 L-Tryptophanyl-tRNA(Trp) + 39 L-Valyl-tRNA(Val) + 43 L-Aspartyl-tRNA(Asp) + 43 L-Glutamyl-tRNA(Glu) -> 2438 H+ + 2438 Phosphate + 1219 ADP + 1219 GDP + 15 tRNA(Tyr) + 57 tRNA(Ala) + 13 tRNA(Arg) + 21 tRNA(Asn) + 2 tRNA(Cys) + 14 tRNA(Gln) + 54 tRNA(Gly) + 14 tRNA(His) + 40 tRNA(Ile) + 70 tRNA(Leu) + 55 tRNA(Lys) + 4 tRNA(Met) + 21 tRNA(Phe) + 16 tRNA(Pro) + 49 tRNA(Ser) + 36 tRNA(Thr) + 3 tRNA(Trp) + 39 tRNA(Val) + 43 tRNA(Asp) + 43 tRNA (Glu) + PAS_chr3_0841_peptide | cytoplasm | - | - | -
r_PAS_chr3_0842_peptide_translation | 2218 H2O + 1109 ATP + 1109 GTP + 23 L-Tyrosyl-tRNA(Tyr) + 46 L-Alanyl-tRNA(Ala) + 13 L-Arginyl-tRNA(Arg) + 24 L-Asparaginyl-tRNA(Asn) + 9 L-Cysteinyl-tRNA(Cys) + 16 L-Glutaminyl-tRNA(Gln) + 32 Glycyl-tRNA(Gly) + 19 L-Histidyl-tRNA(His) + 45 L-Isoleucyl-tRNA(Ile) + 53 L-Leucyl-tRNA(Leu) + 39 L-Lysine-tRNA (Lys) + 8 L-Methionyl-tRNA (Met) + 23 L-Phenylalanyl-tRNA(Phe) + 23 L-Prolyl-tRNA(Pro) + 39 L-Seryl-tRNA(Ser) + 32 L-Threonyl-tRNA(Thr) + 6 L-Tryptophanyl-tRNA(Trp) + 35 L-Valyl-tRNA(Val) + 34 L-Aspartyl-tRNA(Asp) + 35 L-Glutamyl-tRNA(Glu) -> 2218 H+ + 2218 Phosphate + 1109 ADP + 1109 GDP + 23 tRNA(Tyr) + 46 tRNA(Ala) + 13 tRNA(Arg) + 24 tRNA(Asn) + 9 tRNA(Cys) + 16 tRNA(Gln) + 32 tRNA(Gly) + 19 tRNA(His) + 45 tRNA(Ile) + 53 tRNA(Leu) + 39 tRNA(Lys) + 8 tRNA(Met) + 23 tRNA(Phe) + 23 tRNA(Pro) + 39 tRNA(Ser) + 32 tRNA(Thr) + 6 tRNA(Trp) + 35 tRNA(Val) + 34 tRNA(Asp) + 35 tRNA (Glu) + PAS_chr3_0842_peptide | cytoplasm | - | - | -
r_PAS_chr3_0843_peptide_translation | 2246 H2O + 1123 ATP + 1123 GTP + 17 L-Tyrosyl-tRNA(Tyr) + 56 L-Alanyl-tRNA(Ala) + 24 L-Arginyl-tRNA(Arg) + 29 L-Asparaginyl-tRNA(Asn) + 5 L-Cysteinyl-tRNA(Cys) + 17 L-Glutaminyl-tRNA(Gln) + 49 Glycyl-tRNA(Gly) + 12 L-Histidyl-tRNA(His) + 40 L-Isoleucyl-tRNA(Ile) + 36 L-Leucyl-tRNA(Leu) + 30 L-Lysine-tRNA (Lys) + 12 L-Methionyl-tRNA (Met) + 20 L-Phenylalanyl-tRNA(Phe) + 21 L-Prolyl-tRNA(Pro) + 29 L-Seryl-tRNA(Ser) + 42 L-Threonyl-tRNA(Thr) + L-Tryptophanyl-tRNA(Trp) + 54 L-Valyl-tRNA(Val) + 33 L-Aspartyl-tRNA(Asp) + 34 L-Glutamyl-tRNA(Glu) -> 2246 H+ + 2246 Phosphate + 1123 ADP + 1123 GDP + 17 tRNA(Tyr) + 56 tRNA(Ala) + 24 tRNA(Arg) + 29 tRNA(Asn) + 5 tRNA(Cys) + 17 tRNA(Gln) + 49 tRNA(Gly) + 12 tRNA(His) + 40 tRNA(Ile) + 36 tRNA(Leu) + 30 tRNA(Lys) + 12 tRNA(Met) + 20 tRNA(Phe) + 21 tRNA(Pro) + 29 tRNA(Ser) + 42 tRNA(Thr) + tRNA(Trp) + 54 tRNA(Val) + 33 tRNA(Asp) + 34 tRNA (Glu) + PAS_chr3_0843_peptide | cytoplasm | - | - | -
r_PAS_chr3_0845_peptide_translation | 1606 H2O + 803 ATP + 803 GTP + 12 L-Tyrosyl-tRNA(Tyr) + 20 L-Alanyl-tRNA(Ala) + 27 L-Arginyl-tRNA(Arg) + 17 L-Asparaginyl-tRNA(Asn) + 6 L-Cysteinyl-tRNA(Cys) + 12 L-Glutaminyl-tRNA(Gln) + 23 Glycyl-tRNA(Gly) + 8 L-Histidyl-tRNA(His) + 21 L-Isoleucyl-tRNA(Ile) + 32 L-Leucyl-tRNA(Leu) + 30 L-Lysine-tRNA (Lys) + 9 L-Methionyl-tRNA (Met) + 25 L-Phenylalanyl-tRNA(Phe) + 31 L-Prolyl-tRNA(Pro) + 28 L-Seryl-tRNA(Ser) + 10 L-Threonyl-tRNA(Thr) + 10 L-Tryptophanyl-tRNA(Trp) + 29 L-Valyl-tRNA(Val) + 26 L-Aspartyl-tRNA(Asp) + 25 L-Glutamyl-tRNA(Glu) -> 1606 H+ + 1606 Phosphate + 803 ADP + 803 GDP + 12 tRNA(Tyr) + 20 tRNA(Ala) + 27 tRNA(Arg) + 17 tRNA(Asn) + 6 tRNA(Cys) + 12 tRNA(Gln) + 23 tRNA(Gly) + 8 tRNA(His) + 21 tRNA(Ile) + 32 tRNA(Leu) + 30 tRNA(Lys) + 9 tRNA(Met) + 25 tRNA(Phe) + 31 tRNA(Pro) + 28 tRNA(Ser) + 10 tRNA(Thr) + 10 tRNA(Trp) + 29 tRNA(Val) + 26 tRNA(Asp) + 25 tRNA (Glu) + PAS_chr3_0845_peptide | cytoplasm | - | - | -
r_PAS_chr3_0859_peptide_translation | 854 H2O + 427 ATP + 427 GTP + 13 L-Tyrosyl-tRNA(Tyr) + 18 L-Alanyl-tRNA(Ala) + 8 L-Arginyl-tRNA(Arg) + 10 L-Asparaginyl-tRNA(Asn) + 2 L-Cysteinyl-tRNA(Cys) + 6 L-Glutaminyl-tRNA(Gln) + 13 Glycyl-tRNA(Gly) + L-Histidyl-tRNA(His) + 11 L-Isoleucyl-tRNA(Ile) + 30 L-Leucyl-tRNA(Leu) + 16 L-Lysine-tRNA (Lys) + 6 L-Methionyl-tRNA (Met) + 18 L-Phenylalanyl-tRNA(Phe) + 7 L-Prolyl-tRNA(Pro) + 13 L-Seryl-tRNA(Ser) + 11 L-Threonyl-tRNA(Thr) + 2 L-Tryptophanyl-tRNA(Trp) + 10 L-Valyl-tRNA(Val) + 9 L-Aspartyl-tRNA(Asp) + 9 L-Glutamyl-tRNA(Glu) -> 854 H+ + 854 Phosphate + 427 ADP + 427 GDP + 13 tRNA(Tyr) + 18 tRNA(Ala) + 8 tRNA(Arg) + 10 tRNA(Asn) + 2 tRNA(Cys) + 6 tRNA(Gln) + 13 tRNA(Gly) + tRNA(His) + 11 tRNA(Ile) + 30 tRNA(Leu) + 16 tRNA(Lys) + 6 tRNA(Met) + 18 tRNA(Phe) + 7 tRNA(Pro) + 13 tRNA(Ser) + 11 tRNA(Thr) + 2 tRNA(Trp) + 10 tRNA(Val) + 9 tRNA(Asp) + 9 tRNA (Glu) + PAS_chr3_0859_peptide | cytoplasm | - | - | -
r_PAS_chr3_0867_peptide_translation | 1202 H2O + 601 ATP + 601 GTP + 18 L-Tyrosyl-tRNA(Tyr) + 18 L-Alanyl-tRNA(Ala) + 3 L-Arginyl-tRNA(Arg) + 16 L-Asparaginyl-tRNA(Asn) + 2 L-Cysteinyl-tRNA(Cys) + 10 L-Glutaminyl-tRNA(Gln) + 25 Glycyl-tRNA(Gly) + 9 L-Histidyl-tRNA(His) + 12 L-Isoleucyl-tRNA(Ile) + 26 L-Leucyl-tRNA(Leu) + 24 L-Lysine-tRNA (Lys) + 5 L-Methionyl-tRNA (Met) + 21 L-Phenylalanyl-tRNA(Phe) + 15 L-Prolyl-tRNA(Pro) + 31 L-Seryl-tRNA(Ser) + 16 L-Threonyl-tRNA(Thr) + 4 L-Tryptophanyl-tRNA(Trp) + 15 L-Valyl-tRNA(Val) + 19 L-Aspartyl-tRNA(Asp) + 11 L-Glutamyl-tRNA(Glu) -> 1202 H+ + 1202 Phosphate + 601 ADP + 601 GDP + 18 tRNA(Tyr) + 18 tRNA(Ala) + 3 tRNA(Arg) + 16 tRNA(Asn) + 2 tRNA(Cys) + 10 tRNA(Gln) + 25 tRNA(Gly) + 9 tRNA(His) + 12 tRNA(Ile) + 26 tRNA(Leu) + 24 tRNA(Lys) + 5 tRNA(Met) + 21 tRNA(Phe) + 15 tRNA(Pro) + 31 tRNA(Ser) + 16 tRNA(Thr) + 4 tRNA(Trp) + 15 tRNA(Val) + 19 tRNA(Asp) + 11 tRNA (Glu) + PAS_chr3_0867_peptide | cytoplasm | - | - | -